Inner Membrane in an organism or community that the file does not name
Subsystem of iSF_1195 (pascalaldo/bigg_models_data), a genome-scale metabolic model of an organism or community that the file does not name. It holds 17 reactions.

reaction | equation | compartment | EC | gene rule | PMID
BUTt2rpp: Butyrate transport via proton symport; reversible (periplasm) | H+ [periplasm] + Butyrate (n-C4:0) [periplasm] <=> H+ [cytosol] + Butyrate (n-C4:0) [cytosol] | several | - | - | -
HPPPNt2rpp: 3-(3-hydroxyphenyl)propionate transport via proton symport; reversible (periplasm) | H+ [periplasm] + 3-(3-hydroxy-phenyl)propionate [periplasm] <=> H+ [cytosol] + 3-(3-hydroxy-phenyl)propionate [cytosol] | several | - | - | -
CSNt2pp: cytosine transport in via proton symport (periplasm) | Cytosine [periplasm] + H+ [periplasm] => H+ [cytosol] + Cytosine [cytosol] | several | - | - | -
PPAt4pp: Na+/Propionate symporter (periplasm) | Sodium [periplasm] + Propionate (n-C3:0) [periplasm] => Propionate (n-C3:0) [cytosol] + Sodium [cytosol] | several | - | - | -
ASNt2rpp: L-asparagine reversible transport via proton symport (periplasm) | H+ [periplasm] + L-Asparagine [periplasm] <=> H+ [cytosol] + L-Asparagine [cytosol] | several | - | - | -
5DGLCNt2rpp: 5-Dehydro-D-gluconate transport via proton symport; reversible (periplasm) | H+ [periplasm] + 5-Dehydro-D-gluconate [periplasm] <=> H+ [cytosol] + 5-Dehydro-D-gluconate [cytosol] | several | - | - | -
XYLUt2pp: L-xylulose transport in via proton symport (periplasm) | H+ [periplasm] + L-Xylulose [periplasm] => H+ [cytosol] + L-Xylulose [cytosol] | several | - | - | -
ALLabcpp: D-allose transport via ABC system (periplasm) | H2O [cytosol] + D-Allose [periplasm] + ATP [cytosol] => H+ [cytosol] + Phosphate [cytosol] + ADP [cytosol] + D-Allose [cytosol] | several | - | - | -
MMETt2pp: S-methylmethionine permease (periplasm) | H+ [periplasm] + S-Methyl-L-methionine [periplasm] => H+ [cytosol] + S-Methyl-L-methionine [cytosol] | several | - | - | -
CYNTt2pp: Cyanate transport via proton symport (periplasm) | Cyanate [periplasm] + H+ [periplasm] => H+ [cytosol] + Cyanate [cytosol] | several | - | - | -
ACACt2pp: acetoacetate transport via proton symport  (periplasm) | H+ [periplasm] + Acetoacetate [periplasm] <=> H+ [cytosol] + Acetoacetate [cytosol] | several | - | - | -
CYTDt2rpp: cytidine transport in via proton symport; reversible (periplasm) | H+ [periplasm] + Cytidine [periplasm] <=> H+ [cytosol] + Cytidine [cytosol] | several | - | - | -
LCTStpp: Lactose transport via proton symport (periplasm) | H+ [periplasm] + Lactose [periplasm] <=> H+ [cytosol] + Lactose [cytosol] | several | - | - | -
XTSNt2rpp: Xanthosine transport via proton symport (periplasm) | Xanthosine [periplasm] + H+ [periplasm] <=> H+ [cytosol] + Xanthosine [cytosol] | several | - | - | -
IDONt2rpp: L-idonate transport via proton symport; reversible (periplasm) | H+ [periplasm] + L-Idonate [periplasm] <=> L-Idonate [cytosol] + H+ [cytosol] | several | 3.6.3 | - | -
URIt2rpp: uridine transport in via proton symport; reversible (periplasm) | Uridine [periplasm] + H+ [periplasm] <=> Uridine [cytosol] + H+ [cytosol] | several | - | - | -
HCINNMt2rpp: 3-hydroxycinnamic acid transport via proton symport; reversible (periplasm) | H+ [periplasm] + 3-hydroxycinnamic acid [periplasm] <=> H+ [cytosol] + 3-hydroxycinnamic acid [cytosol] | several | - | - | -